filtered-Reactions.tbl (DriesClose/Validation-PaRMMoSaHN): octanoyl-[acyl-carrier protein] biosynthesis (mitochondria, yeast)
Organism: an organism or community that the file does not name
36 reactions and 6 genes.

reaction | equation | compartment | EC | gene rule | PMID
rxn05329_c0: (3R)-3-Hydroxybutanoyl-[acyl-carrier-protein] hydro-lyase | (R)-3-Hydroxybutanoyl-[acyl-carrier protein] → H2O + But-2-enoyl-[acyl-carrier protein] | cytosol | 4.2.1.59, 4.2.1.58, 4.2.1.60, 4.2.1.61 | KDHFCO_02870 or KDHFCO_09235 | -
rxn07981_c0: 3-hydroxyacyl-[acyl-carrier-protein] dehydratase (n-C4:0) | (R)-3-Hydroxyacyl-[acyl-carrier protein] ⇌ H2O + But-2-enoyl-[acyl-carrier protein] | cytosol | 4.2.1.59, 4.2.1.58, 4.2.1.60, 4.2.1.61 | KDHFCO_02870 or KDHFCO_09235 | -
rxn05330_c0: (3R)-3-Hydroxybutanoyl-[acyl-carrier-protein] hydro-lyase | D-3-Hydroxyhexanoyl-[acp] ⇌ H2O + (2E)-Hexenoyl-[acp] | cytosol | 4.2.1.59, 4.2.1.58, 4.2.1.60, 4.2.1.61 | KDHFCO_02870 or KDHFCO_09235 or KDHFCO_09475 | -
rxn05357_c0: Hexanoyl-[acyl-carrier protein]:oxoacyl- and enoyl-reducing and thioester-hydrolysing) | H+ + NADPH + (2E)-Hexenoyl-[acp] → NADP + Hexanoyl-ACP | cytosol | 1.3.1.10, 1.3.1.104, 1.3.1.39 | KDHFCO_02875 or KDHFCO_09475 | -
rxn05350_c0: hexanoyl-[acyl-carrier protein]:malonyl-[acyl-carrier-protein] C-acyltransferase (decarboxylating) | H+ + Hexanoyl-ACP + Malonyl-acyl-carrierprotein- → CO2 + 3-oxooctanoyl-acp + ACP | cytosol | 2.3.1.180 | KDHFCO_09245 or KDHFCO_09265 or KDHFCO_09475 | -
rxn05332_c0: (3R)-3-Hydroxypalmitoyl-[acyl-carrier-protein] hydro-lyase | R-3-hydroxypalmitoyl-acyl-carrierprotein- ⇌ H2O + (2E)-Hexadecenoyl-[acp] | cytosol | 4.2.1.59, 4.2.1.58, 4.2.1.60, 4.2.1.61 | KDHFCO_02870 or KDHFCO_09235 or KDHFCO_09475 | -
rxn08393_c0: trans hexadecenoyl-[acp] reductase (NADPH, B-specific) | H+ + NADPH + (2E)-Hexadecenoyl-[acp] ⇌ NADP + Palmitoyl-ACP | cytosol | 1.3.1.10, 1.3.1.104, 1.3.1.39 | KDHFCO_02875 | -
rxn08001_c0: 3-oxoacyl-[acyl-carrier-protein] synthase (n-C18:0) | H+ + Malonyl-acyl-carrierprotein- + Palmitoyl-ACP → CO2 + ACP + 3-Oxooctadecanoyl-[acyl-carrier protein] | cytosol | 2.3.1.179, 2.3.1.41 | KDHFCO_09245 | -
rxn05333_c0: (3R)-3-Hydroxybutanoyl-[acyl-carrier-protein] hydro-lyase | (R)-3-Hydroxydecanoyl-[acyl-carrier protein] ⇌ H2O + (2E)-Decenoyl-[acp] | cytosol | 4.2.1.59, 4.2.1.58, 4.2.1.60, 4.2.1.61 | KDHFCO_02870 or KDHFCO_09235 or KDHFCO_09475 | -
rxn05334_c0: (3R)-3-Hydroxybutanoyl-[acyl-carrier-protein] hydro-lyase | (R)-3-Hydroxyoctanoyl-[acyl-carrier protein] → H2O + (2E)-Octenoyl-[acp] | cytosol | 4.2.1.59, 4.2.1.58, 4.2.1.60, 4.2.1.61 | KDHFCO_02870 or KDHFCO_09235 or KDHFCO_09475 | -
rxn05352_c0: Octanoyl-[acyl-carrier protein]:malonyl-CoA C-acyltransferase(decarboxylating, oxoacyl- and enoyl-reducing and thioester-hydrolysing) | H+ + NADPH + (2E)-Octenoyl-[acp] → NADP + Octanoyl-ACP | cytosol | 1.3.1.10, 1.3.1.104, 1.3.1.39 | KDHFCO_02875 or KDHFCO_09475 | -
rxn05343_c0: Octanoyl-[acyl-carrier protein]:malonyl-[acyl-carrier-protein] C-acyltransferase (decarboxylating) | H+ + Octanoyl-ACP + Malonyl-acyl-carrierprotein- → CO2 + 3-oxodecanoyl-acp + ACP | cytosol | 2.3.1.180 | KDHFCO_09245 or KDHFCO_09265 or KDHFCO_09475 | -
rxn05335_c0: (3R)-3-Hydroxypalmitoyl-[acyl-carrier-protein] hydro-lyase | HMA ⇌ H2O + (2E)-Tetradecenoyl-[acp] | cytosol | 4.2.1.59, 4.2.1.58, 4.2.1.60, 4.2.1.61 | KDHFCO_02870 or KDHFCO_09235 or KDHFCO_09475 | -
rxn05344_c0: Tetradecanoyl-[acyl-carrier protein]:malonyl-[acyl-carrier-protein] C-acyltransferase (decarboxylating) | H+ + Myristoyl-ACP + Malonyl-acyl-carrierprotein- → CO2 + 3-oxohexadecanoyl-acp + ACP | cytosol | 2.3.1.180 | KDHFCO_09245 or KDHFCO_09265 or KDHFCO_09475 | -
rxn05346_c0: butyryl-[acyl-carrier protein]:malonyl-[acyl-carrier-protein] C-acyltransferase (decarboxylating) | H+ + Butyryl-ACP + Malonyl-acyl-carrierprotein- → CO2 + 3-Oxohexanoyl-[acp] + ACP | cytosol | 2.3.1.180 | KDHFCO_09245 or KDHFCO_09265 or KDHFCO_09475 | -
rxn05348_c0: Decanoyl-[acyl-carrier protein]:malonyl-[acyl-carrier-protein] C-acyltransferase (decarboxylating) | H+ + Decanoyl-ACP + Malonyl-acyl-carrierprotein- → CO2 + 3-oxododecanoyl-acp + ACP | cytosol | 2.3.1.180 | KDHFCO_09245 or KDHFCO_09265 or KDHFCO_09475 | -
rxn05355_c0: Dodecanoyl-[acyl-carrier protein]: malonyl-CoA C-acyltransferase(decarboxylating, oxoacyl- and enoyl-reducing and thioester-hydrolysing) | H+ + NADPH + (2E)-Dodecenoyl-[acp] → NADP + Dodecanoyl-ACP | cytosol | 1.3.1.10, 1.3.1.104, 1.3.1.39 | KDHFCO_02875 or KDHFCO_09475 | -
rxn05345_c0: dodecanoyl-[acyl-carrier-protein]:malonyl-[acyl-carrier-protein] C-acyltransferase (decarboxylating) | H+ + Dodecanoyl-ACP + Malonyl-acyl-carrierprotein- → CO2 + 3-oxotetradecanoyl-acp + ACP | cytosol | 2.3.1.180 | KDHFCO_09245 or KDHFCO_09265 or KDHFCO_09475 | -
rxn05995_c0: Acyl-[acyl-carrier protein]:NADP+ oxidoreductase (A-specific) | H+ + NADPH + trans-2,3-Dehydroacyl-[acyl-carrier protein] → NADP + Acyl-[acyl-carrier protein] | cytosol | 1.3.1.10, 1.3.1.104, 1.3.1.39 | KDHFCO_02875 | -
rxn06698_c0: (3R)-3-Hydroxypalmitoyl-[acyl-carrier protein] hydro-lyase | R-3-hydroxypalmitoyl-acyl-carrierprotein- ⇌ H2O + 2-Hexadecenoyl-[acyl-carrier protein] | cytosol | 4.2.1.59, 4.2.1.58, 4.2.1.60, 4.2.1.61 | KDHFCO_02870 or KDHFCO_09235 | -
rxn07976_c0: 3-hydroxyacyl-[acyl-carrier-protein] dehydratase (n-C12:1) | (R)-3-hydroxy-cis-dodec-5-enoyl-[acyl-carrier protein] → H2O + trans-3-cis-5-dodecenoyl-[acyl-carrier protein] | cytosol | 4.2.1.59, 4.2.1.58, 4.2.1.60, 4.2.1.61 | KDHFCO_02870 or KDHFCO_09235 | -
rxn07977_c0: 3-hydroxyacyl-[acyl-carrier-protein] dehydratase (n-C14:1) | (R)-3-hydroxy-cis-myristol-7-eoyl-[acyl-carrier protein] → H2O + trans-3-cis-7-myristoleoyl-[acyl-carrier protein] | cytosol | 4.2.1.59, 4.2.1.58, 4.2.1.60, 4.2.1.61 | KDHFCO_02870 or KDHFCO_09235 | -
rxn07978_c0: 3-hydroxyacyl-[acyl-carrier-protein] dehydratase (n-C16:1) | (R)-3-hydroxy-cis-palm-9-eoyl-[acyl-carrier protein] → H2O + trans-3-cis-9-palmitoleoyl-[acyl-carrier protein] | cytosol | 4.2.1.59, 4.2.1.58, 4.2.1.60, 4.2.1.61 | KDHFCO_02870 or KDHFCO_09235 | -
rxn07979_c0: 3-hydroxyacyl-[acyl-carrier-protein] dehydratase (n-C18:0) | R-3-Hydroxyoctadecanoyl-acyl-carrierprotein- → H2O + trans-octadec-2-enoyl-[acyl-carrier protein] | cytosol | 4.2.1.59, 4.2.1.58, 4.2.1.60, 4.2.1.61 | KDHFCO_02870 or KDHFCO_09235 | -
rxn07980_c0: 3-hydroxyacyl-[acyl-carrier-protein] dehydratase (n-C18:1) | (R)-3-hydroxy-cis-vacc-11-enoyl-[acyl-carrier protein] → H2O + trans-3-cis-11-vacceoyl-[acyl-carrier protein] | cytosol | 4.2.1.59, 4.2.1.58, 4.2.1.60, 4.2.1.61 | KDHFCO_02870 or KDHFCO_09235 | -
rxn07997_c0: 3-oxoacyl-[acyl-carrier-protein] synthase (n-C12:1) | H+ + Malonyl-acyl-carrierprotein- + cis-dec-3-enoyl-[acyl-carrier protein] → CO2 + ACP + 3-oxo-cis-dodec-5-enoyl-[acyl-carrier protein] | cytosol | 2.3.1.179, 2.3.1.41 | KDHFCO_09245 | -
rxn07998_c0: 3-oxoacyl-[acyl-carrier-protein] synthase (n-C14:1) | H+ + Malonyl-acyl-carrierprotein- + cis-dodec-5-enoyl-[acyl-carrier protein] → CO2 + ACP + 3-oxo-cis-myristol-7-eoyl-[acyl-carrier protein] | cytosol | 2.3.1.179, 2.3.1.41 | KDHFCO_09245 | -
rxn08000_c0: 3-oxoacyl-[acyl-carrier-protein] synthase (n-C16:1) | H+ + Malonyl-acyl-carrierprotein- + Tetradecenoyl-ACP → CO2 + ACP + 3-oxo-cis-palm-9-eoyl-[acyl-carrier protein] | cytosol | 2.3.1.179, 2.3.1.41 | KDHFCO_09245 | -
rxn08002_c0: 3-oxoacyl-[acyl-carrier-protein] synthase (n-C18:1) | H+ + Malonyl-acyl-carrierprotein- + Hexadecenoyl-ACP → CO2 + ACP + 3-oxo-cis-vacc-11-enoyl-[acyl-carrier protein] | cytosol | 2.3.1.179, 2.3.1.41 | KDHFCO_09245 | -
rxn13667_c0: b-ketoacyl synthetase (Iso-C14:0) | 12 H+ + 8 NADPH + 4 Malonyl-acyl-carrierprotein- + Iso-C6:0 ACP → 4 H2O + 4 CO2 + 8 NADP + 4 ACP + Iso-C14:0 ACP | cytosol | 2.3.1.179, 2.3.1.41 | KDHFCO_09245 | -
rxn13668_c0: b-ketoacyl synthetase (Iso-C15:0) | 12 H+ + 8 NADPH + 4 Malonyl-acyl-carrierprotein- + Iso-C7:0 ACP → 4 H2O + 4 CO2 + 8 NADP + 4 ACP + iso-C15:0 ACP | cytosol | 2.3.1.179, 2.3.1.41 | KDHFCO_09245 | -
rxn13669_c0: b-ketoacyl synthetase (C15:0) | 15 H+ + 10 NADPH + 5 Malonyl-acyl-carrierprotein- + Fatty Acid (n-C5:0 ACP) → 5 H2O + 5 CO2 + 10 NADP + 5 ACP + pentadecanoyl-ACP (n-C15:0ACP) | cytosol | 2.3.1.179, 2.3.1.41 | KDHFCO_09245 | -
rxn13671_c0: b-ketoacyl synthetase (Iso-C16:0) | 15 H+ + 10 NADPH + 5 Malonyl-acyl-carrierprotein- + Iso-C6:0 ACP → 5 H2O + 5 CO2 + 10 NADP + 5 ACP + Iso-C16:0 ACP | cytosol | 2.3.1.179, 2.3.1.41 | KDHFCO_09245 | -
rxn13673_c0: b-ketoacyl synthetase (C17:0) | 18 H+ + 12 NADPH + 6 Malonyl-acyl-carrierprotein- + Fatty Acid (n-C5:0 ACP) → 6 H2O + 6 CO2 + 12 NADP + 6 ACP + heptadecanoyl-ACP (n-C17:0ACP) | cytosol | 2.3.1.179, 2.3.1.41 | KDHFCO_09245 | -
rxn27984_c0: MALONYL-ACPDECARBOX-RXN | H+ + Malonyl-acyl-carrierprotein- → CO2 + Acetyl-ACP | cytosol | 2.3.1.179, 2.3.1.41 | KDHFCO_09245 | -
rxn05347_c0: Acyl-[acyl-carrier-protein]:malonyl-[acyl-carrier-protein] C-acyltransferase (decarboxylating) | H+ + Malonyl-acyl-carrierprotein- + Acetyl-ACP → CO2 + Acetoacetyl-ACP + ACP | cytosol | 2.3.1.180 | KDHFCO_09245 or KDHFCO_09265 or KDHFCO_09475 | -